GCA_029023785.1 (dienerlab/2026_strain_course): D-galactose degradation I (Leloir pathway)
Organism: an organism or community that the file does not name
14 reactions and 5 genes.

reaction | equation | compartment | EC | gene rule | PMID
rxn00214_c0: UDPglucose 4-epimerase | UDP-glucose ⇌ UDP-galactose | cytosol | 5.1.3.2 | CP118955_1_920 | -
rxn00701_c0: UDPglucose:alpha-D-galactose-1-phosphate uridylyltransferase | UDP-glucose + D-Galactose 1-phosphate ⇌ Glucose-1-phosphate + UDP-galactose | cytosol | 2.7.7.12 | CP118955_1_921 | -
rxn00704_c0: alpha-D-Glucose 1-phosphate 1,6-phosphomutase | Glucose-1-phosphate ⇌ D-glucose-6-phosphate | cytosol | 5.4.2.2 | CP118955_1_751 | -
rxn12204_c0: alpha-D-glucose 1,6-phosphomutase | Glucose-1-phosphate ⇌ beta-D-Glucose 6-phosphate | cytosol | 5.4.2.2 | CP118955_1_751 | -
rxn00295_c0: UDP-N-acetyl-D-glucosamine 4-epimerase | UDP-N-acetylglucosamine ⇌ UDP-N-acetyl-D-galactosamine | cytosol | 5.1.3.2 | CP118955_1_920 | -
rxn00778_c0: D-Ribose 1,5-phosphomutase | Ribose 1-phosphate ⇌ ribose-5-phosphate | cytosol | 5.4.2.7 | CP118955_1_47 or CP118955_1_751 | -
rxn01171_c0: D-glucose 1-epimerase | D-Glucose ⇌ beta-D-Glucose | cytosol | 5.1.3.3 | - | -
rxn02138_c0: dTDPglucose 4-epimerase | dTDPglucose ⇌ dTDP-galactose | cytosol | 5.1.3.2 | CP118955_1_920 | -
rxn02379_c0: alpha-D-Hexose 1-phosphate 1,6-phosphomutase | alpha-D-Hexose 1-phosphate ⇌ alpha-D-Hexose 6-phosphate | cytosol | 5.4.2.2 | CP118955_1_751 | -
rxn08582_c0: aldose-1-epimerase | beta D-Galactose ⇌ Galactose | cytosol | 5.1.3.3 | - | -
rxn00808_c0: ATP:D-galactose 1-phosphotransferase | ATP + Galactose → H+ + ADP + D-Galactose 1-phosphate | cytosol | 2.7.1.6 | CP118955_1_425 | -
rxn15115_c0: D-Ribose 1,5-phosphomutase | Ribose 1-phosphate ⇌ alpha-D-Ribose 5-phosphate | cytosol | 5.4.2.7 | CP118955_1_47 or CP118955_1_751 | -
rxn15120_c0: ATP:D-galactose 1-phosphotransferase | ATP + beta D-Galactose → H+ + ADP + D-Galactose 1-phosphate | cytosol | 2.7.1.6 | CP118955_1_425 | -
rxn15121_c0: ATP:D-galactose 1-phosphotransferase | ATP + alpha-D-Galactose → H+ + ADP + D-Galactose 1-phosphate | cytosol | 2.7.1.6 | CP118955_1_425 | -

Genes: CP118955_1_920, CP118955_1_921, CP118955_1_751, CP118955_1_47, CP118955_1_425